Glutamate metabolism in an organism or community that the file does not name
Subsystem of ModelinRefCondition_utp_c (bgoli/cbmpy-dev), a genome-scale metabolic model of an organism or community that the file does not name. It holds 6 reactions.
The model file names no subsystems; reactions are grouped by the subsystem or pathway that their identifiers have in BiGG, VMH, KEGG or MetaCyc, so a group may be only a fragment of its pathway.

1. Glutamate Decarboxylase (GLUDC), EC 4.1.1.15
   H+ + L-Glutamate -> CO2 + 4-Aminobutanoate  (cytosol)

2. glutamate dehydrogenase (NADP) (GLUDy), EC 1.4.1.13, 1.4.1.3, 1.4.1.4
   H2O + NADP+ + L-Glutamate <-> H+ + NADPH + 2-Oxoglutarate + Ammonium  (cytosol)

3. glutamate synthase (NADH2) (GLUSx), EC 1.4.1.14
   H+ + NADH + 2-Oxoglutarate + L-Glutamine -> NAD+ + 2 L-Glutamate  (cytosol)

4. glutamine synthetase (GLNS), EC 6.3.1.2
   ATP + L-Glutamate + Ammonium -> ADP + H+ + Phosphate + L-Glutamine  (cytosol)

5. glutaminase (GLUN), EC 1.4.1.13, 1.4.7.1, 3.5.1.2
   H2O + L-Glutamine -> L-Glutamate + Ammonium  (cytosol)

6. glutamyl-tRNA(Gln) amidotransferase (GLNTRAT), EC 6.3.5.7
   ATP + H2O + L-Glutamine + L-Glutamyl-tRNA(Gln) -> ADP + H+ + Phosphate + L-Glutamate + L-Glutaminyl-tRNA(Gln)  (cytosol)